One subsystem of AGORA2 Pseudomonas putida S12, a genome-scale metabolic model of Pseudomonas putida S12, version 2.01: 181 reactions and 26 genes (part 1 of 2).
Reactions are grouped by the subsystem they have in other AGORA2 strains.

1. 14-methyl-hexa-decanoyl-ACP[acyl-carrier-protein] transferase, EC 2.3.1.180
   14-methyl-hexa-decanoyl-ACP + CoA <=> acyl carrier protein + fa12coa,Anteiso-C17:0 CoA Anteisoheptadecanoyl-CoA  (cytoplasm)
   Genes: RPPX_RS17035 or RPPX_RS01650

2. 2-methylbutanoyl-CoA[acyl-carrier-protein] transferase, EC 2.3.1.180
   2-methylbutanoyl-CoA(4-) + acyl carrier protein <=> 2-methylbutanoyl-ACP,2-methylbutyryl-ACP + CoA  (cytoplasm)
   Genes: RPPX_RS01650 or RPPX_RS17035

3. 12-methyl-tetra-decanoyl-ACP[acyl-carrier-protein] transferase, EC 2.3.1.180
   12-methyl-tetra-decanoyl-ACP + CoA <=> acyl carrier protein + fa4coa,Anteiso-C15:0 CoA Anteisopentadecanoyl-CoA  (cytoplasm)
   Genes: RPPX_RS17035 or RPPX_RS01650

4. 2-methylpropionyl-CoA[acyl-carrier-protein] transferase, EC 2.3.1.180
   acyl carrier protein + isobutyryl-CoA(4-) <=> 2-methylpropionyl-ACP,isobutyryl-ACP + CoA  (cytoplasm)
   Genes: RPPX_RS17035 or RPPX_RS01650

5. 14-methyl-pentadecanoyl-ACP[acyl-carrier-protein] transferase, EC 2.3.1.180
   14-methyl-pentadecanoyl-ACP + CoA <=> acyl carrier protein + fa6coa,Iso-C16:0 CoA Isohexadecanoyl-CoA  (cytoplasm)
   Genes: RPPX_RS01650 or RPPX_RS17035

6. 15-methyl-hexa-decanoyl-ACP[acyl-carrier-protein] transferase, EC 2.3.1.180
   15-methyl-hexa-decanoyl-ACP + CoA <=> acyl carrier protein + fa11coa, Iso-C17:0 CoA Isoheptadecanoyl-CoA  (cytoplasm)
   Genes: RPPX_RS01650 or RPPX_RS17035

7. 13-methyl-tetra-decanoyl-ACP[acyl-carrier-protein] transferase, EC 2.3.1.180
   13-methyl-tetra-decanoyl-ACP + CoA <=> acyl carrier protein + fa3coa,Iso-C15:0 CoA Isopentadecanoyl-CoA  (cytoplasm)
   Genes: RPPX_RS01650 or RPPX_RS17035

8. 12-methyl-tridecanoyl-ACP[acyl-carrier-protein] transferase, EC 2.3.1.180
   12-methyl-tridecanoyl-ACP + CoA <=> acyl carrier protein + fa1coa,Iso-C14:0 CoA Isotetradecanoyl-CoA  (cytoplasm)
   Genes: RPPX_RS17035 or RPPX_RS01650

9. 3-methylbutanoyl-CoA[acyl-carrier-protein] transferase, EC 2.3.1.180
   acyl carrier protein + Isovaleryl-CoA <=> 3-methylbutanoyl-ACP,isovaleryl-ACP + CoA  (cytoplasm)
   Genes: RPPX_RS01650 or RPPX_RS17035

10. hexadecanoyl-ACP[acyl-carrier-protein] transferase, EC 2.3.1.180
   CoA + Palmitoyl-ACP (n-C16:0ACP) <=> acyl carrier protein + Palmitoyl-CoA (n-C16:0CoA)  (cytoplasm)
   Genes: RPPX_RS17035 or RPPX_RS01650

11. stearyl-ACP[acyl-carrier-protein] transferase, EC 2.3.1.180
   CoA + Octadecanoyl-ACP (n-C18:0ACP) <=> acyl carrier protein + Stearoyl-CoA (n-C18:0CoA)  (cytoplasm)
   Genes: RPPX_RS01650 or RPPX_RS17035

12. tetradecanoyl-ACP[acyl-carrier-protein] transferase, EC 2.3.1.180
   CoA + Myristoyl-ACP (n-C14:0ACP) <=> acyl carrier protein + Tetradecanoyl-CoA (n-C14:0CoA)  (cytoplasm)
   Genes: RPPX_RS01650 or RPPX_RS17035

13. myristoyl-1-acylglycerol-3-phosphate O-acyltransferase, EC 2.3.1.51
   1-tetradecanoyl-sn-glycerol 3-phosphate + Tetradecanoyl-CoA (n-C14:0CoA) => CoA + 1,2-ditetradecanoyl-sn-glycerol 3-phosphate  (cytoplasm)
   Genes: RPPX_RS09090 or RPPX_RS04500 or RPPX_RS16685

14. CDP-diacylglycerol synthetase (n-C14:0), EC 2.7.7.41
   CTP + H+ + 1,2-ditetradecanoyl-sn-glycerol 3-phosphate => CDP-1,2-ditetradecanoylglycerol + Diphosphate  (cytoplasm)
   Genes: RPPX_RS15420

15. Phosphatidylglycerol synthase (n-C14:0), EC 2.7.8.5
   CDP-1,2-ditetradecanoylglycerol + Glycerol 3-phosphate => CMP + H+ + Phosphatidylglycerophosphate (ditetradecanoyl, n-C14:0)  (cytoplasm)
   Genes: RPPX_RS00625 or RPPX_RS05505

16. phosphatidylglycerol phosphate phosphatase (n-C14:0), EC 3.1.3.27
   H2O + Phosphatidylglycerophosphate (ditetradecanoyl, n-C14:0) => Phosphatidylglycerol (ditetradecanoyl, n-C14:0) + phosphate  (cytoplasm)
   Genes: RPPX_RS06600

17. myristoyl-cardiolipin synthase, EC 2.7.8.-
   2 Phosphatidylglycerol (ditetradecanoyl, n-C14:0) <=> cardiolipin (tetratetradecanoyl, n-C14:0) + Glycerol  (cytoplasm)
   Genes: RPPX_RS10110 or RPPX_RS09685 or RPPX_RS04650 or RPPX_RS22265

18. palmitoyl-cardiolipin synthase, EC 2.7.8.-
   2 Phosphatidylglycerol (dihexadecanoyl, n-C16:0) <=> cardiolipin (tetrahexadecanoyl, n-C16:0) + Glycerol  (cytoplasm)
   Genes: RPPX_RS10110 or RPPX_RS04650 or RPPX_RS09685 or RPPX_RS22265

19. stearoyl-cardiolipin synthase, EC 2.7.8.-
   2 Phosphatidylglycerol (dioctadecanoyl, n-C18:0) <=> cardiolipin (tetraoctadecanoyl, n-C18:0) + Glycerol  (cytoplasm)
   Genes: RPPX_RS09685 or RPPX_RS04650 or RPPX_RS10110 or RPPX_RS22265

20. anteisopentadecanoyl-cardiolipin synthase, EC 2.7.8.-
   2 Phosphatidylglycerol (12-methyl-tetradecanoyl, anteiso-C15) <=> cardiolipin (12-methyl-tetradecanoyl, anteiso-C15) + Glycerol  (cytoplasm)
   Genes: RPPX_RS22265 or RPPX_RS10110 or RPPX_RS04650 or RPPX_RS09685

21. anteisoheptadecanoyl-cardiolipin synthase, EC 2.7.8.-
   2 Phosphatidylglycerol (14-methyl-hexadecanoyl, anteiso-C17) <=> cardiolipin (14-methyl-hexadecanoyl, anteiso-C17) + Glycerol  (cytoplasm)
   Genes: RPPX_RS22265 or RPPX_RS04650 or RPPX_RS09685 or RPPX_RS10110

22. isotetradecanoyl-cardiolipin synthase, EC 2.7.8.-
   2 Phosphatidylglycerol (12-methyltridecanoyl, iso-C14) <=> cardiolipin (12-methyl-tridecanoyl, iso-C14) + Glycerol  (cytoplasm)
   Genes: RPPX_RS09685 or RPPX_RS04650 or RPPX_RS10110 or RPPX_RS22265

23. isopentadecanoyl-cardiolipin synthase, EC 2.7.8.-
   2 Phosphatidylglycerol (13-methyltetradecanoyl, iso-C15) <=> cardiolipin (13-methyl-tetradecanoyl, iso-C15) + Glycerol  (cytoplasm)
   Genes: RPPX_RS22265 or RPPX_RS10110 or RPPX_RS09685 or RPPX_RS04650

24. isohexadecanoyl-cardiolipin synthase, EC 2.7.8.-
   2 Phosphatidylglycerol (14-methylpentadecanoyl, iso-C16) <=> cardiolipin (14-methyl-pentadecanoyl, iso-C16) + Glycerol  (cytoplasm)
   Genes: RPPX_RS22265 or RPPX_RS04650 or RPPX_RS09685 or RPPX_RS10110

25. isoheptadecanoyl-cardiolipin synthase, EC 2.7.8.-
   2 Phosphatidylglycerol (15-methyl-hexadecanoyl, iso-C17) <=> cardiolipin (15-methyl-hexadecanoyl, iso-C17) + Glycerol  (cytoplasm)
   Genes: RPPX_RS10110 or RPPX_RS09685 or RPPX_RS04650 or RPPX_RS22265

26. Glycerol Kinase, EC 2.7.1.30
   ATP + Glycerol => ADP + Glycerol 3-phosphate + H+  (cytoplasm)
   Genes: RPPX_RS03750

27. glycerol-3-phosphate acyltransferase (C12:0), EC 2.3.1.15
   Dodecanoyl-ACP (n-C12:0ACP) + Glycerol 3-phosphate => 1-acyl-sn-glycerol 3-phosphate(2-) + acyl carrier protein  (cytoplasm)
   Genes: RPPX_RS15320 or (RPPX_RS17030 and RPPX_RS07310)

28. 1-tetradecanoyl-sn-glycerol 3-phosphate O-acyltransferase (n-C12:0), EC 2.3.1.51
   1-acyl-sn-glycerol 3-phosphate(2-) + Dodecanoyl-ACP (n-C12:0ACP) => acyl carrier protein + 1,2-didodecanoyl-sn-glycerol 3-phosphate  (cytoplasm)
   Genes: RPPX_RS09090 or RPPX_RS04500 or RPPX_RS16685

29. CDP-diacylglycerol synthetase (n-C12:0), EC 2.7.7.41
   CTP + H+ + 1,2-didodecanoyl-sn-glycerol 3-phosphate => CDP-1,2-didodecanoylglycerol + Diphosphate  (cytoplasm)
   Genes: RPPX_RS15420

30. Phosphatidylglycerol synthase (n-C12:0), EC 2.7.8.5
   CDP-1,2-didodecanoylglycerol + Glycerol 3-phosphate => CMP + H+ + Phosphatidylglycerophosphate (didodecanoyl, n-C12:0)  (cytoplasm)
   Genes: RPPX_RS05505 or RPPX_RS00625

31. phosphatidylglycerol phosphate phosphatase (n-C14:0), EC 3.1.3.27
   H2O + Phosphatidylglycerophosphate (didodecanoyl, n-C12:0) => Phosphatidylglycerol (didodecanoyl, n-C12:0) + phosphate  (cytoplasm)
   Genes: RPPX_RS06600

32. Phosphatidylserine syntase (n-C12:0), EC 2.7.8.8
   CDP-1,2-didodecanoylglycerol + L-serine => CMP + H+ + phosphatidylserine (didodecanoyl, n-C12:0)  (cytoplasm)
   Genes: RPPX_RS25170 or RPPX_RS13630

33. Phosphatidylserine decarboxylase (n-C12:0), EC 4.1.1.65
   H+ + phosphatidylserine (didodecanoyl, n-C12:0) => CO2 + phosphatidylethanolamine (didodecanoyl, n-C12:0)  (cytoplasm)
   Genes: RPPX_RS11965

34. Lysophospholipase L1 (2-acylglycerophosphotidate, n-C12:0), EC 3.1.1.5
   1-acyl-sn-glycerol 3-phosphate(2-) + H2O => laurate + Glycerol 3-phosphate + H+  (cytoplasm)
   Genes: RPPX_RS10695 or RPPX_RS02640

35. glycerol-3-phosphate acyltransferase (C14:0), EC 2.3.1.15
   Glycerol 3-phosphate + Myristoyl-ACP (n-C14:0ACP) => 1-tetradecanoyl-sn-glycerol 3-phosphate + acyl carrier protein  (cytoplasm)
   Genes: RPPX_RS15320 or (RPPX_RS07310 and RPPX_RS17030)

36. 1-tetradecanoyl-sn-glycerol 3-phosphate O-acyltransferase (n-C14:0), EC 2.3.1.51
   1-tetradecanoyl-sn-glycerol 3-phosphate + Myristoyl-ACP (n-C14:0ACP) => acyl carrier protein + 1,2-ditetradecanoyl-sn-glycerol 3-phosphate  (cytoplasm)
   Genes: RPPX_RS09090 or RPPX_RS16685 or RPPX_RS04500

37. Lysophospholipase L1 (2-acylglycerophosphotidate, n-C14:0), EC 3.1.1.5
   1-tetradecanoyl-sn-glycerol 3-phosphate + H2O => Glycerol 3-phosphate + H+ + tetradecanoate (n-C14:0)  (cytoplasm)
   Genes: RPPX_RS02640 or RPPX_RS10695

38. glycerol-3-phosphate acyltransferase (C14:1), EC 2.3.1.15
   Glycerol 3-phosphate + cis-tetradec-7-enoyl-[acyl-carrier protein] (n-C14:1) => 1-tetradec-7-enoyl-sn-glycerol 3-phosphate + acyl carrier protein  (cytoplasm)
   Genes: RPPX_RS15320 or (RPPX_RS07310 and RPPX_RS17030)

39. 1-tetradec-7-enoyl-sn-glycerol 3-phosphate O-acyltransferase (n-C14:1), EC 2.3.1.51
   1-tetradec-7-enoyl-sn-glycerol 3-phosphate + cis-tetradec-7-enoyl-[acyl-carrier protein] (n-C14:1) => acyl carrier protein + 1,2-ditetradec-7-enoyl-sn-glycerol 3-phosphate  (cytoplasm)
   Genes: RPPX_RS09090 or RPPX_RS04500 or RPPX_RS16685

40. CDP-diacylglycerol synthetase (n-C14:1), EC 2.7.7.41
   CTP + H+ + 1,2-ditetradec-7-enoyl-sn-glycerol 3-phosphate => CDP-1,2-ditetradec-7-enoylglycerol + Diphosphate  (cytoplasm)
   Genes: RPPX_RS15420

41. Phosphatidylglycerol synthase (n-C14:1), EC 2.7.8.5
   CDP-1,2-ditetradec-7-enoylglycerol + Glycerol 3-phosphate => CMP + H+ + Phosphatidylglycerophosphate (ditetradec-7-enoyl, n-C14:1)  (cytoplasm)
   Genes: RPPX_RS00625 or RPPX_RS05505

42. phosphatidylglycerol phosphate phosphatase (n-C14:1), EC 3.1.3.27
   H2O + Phosphatidylglycerophosphate (ditetradec-7-enoyl, n-C14:1) => Phosphatidylglycerol (ditetradec-7-enoyl, n-C14:1) + phosphate  (cytoplasm)
   Genes: RPPX_RS06600

43. Phosphatidylserine syntase (n-C14:1), EC 2.7.8.8
   CDP-1,2-ditetradec-7-enoylglycerol + L-serine => CMP + H+ + phosphatidylserine (ditetradec-7-enoyl, n-C14:1)  (cytoplasm)
   Genes: RPPX_RS13630 or RPPX_RS25170

44. Phosphatidylserine decarboxylase (n-C14:1), EC 4.1.1.65
   H+ + phosphatidylserine (ditetradec-7-enoyl, n-C14:1) => CO2 + phosphatidylethanolamine (ditetradec-7-enoyl, n-C14:1)  (cytoplasm)
   Genes: RPPX_RS11965

45. Lysophospholipase L1 (2-acylglycerophosphotidate, n-C14:1), EC 3.1.1.5
   1-tetradec-7-enoyl-sn-glycerol 3-phosphate + H2O => Glycerol 3-phosphate + H+ + tetradecenoate (n-C14:1)  (cytoplasm)
   Genes: RPPX_RS10695 or RPPX_RS02640

46. glycerol-3-phosphate acyltransferase (C16:0), EC 2.3.1.15
   Glycerol 3-phosphate + Palmitoyl-ACP (n-C16:0ACP) => 1-hexadecanoyl-sn-glycerol 3-phosphate + acyl carrier protein  (cytoplasm)
   Genes: RPPX_RS15320 or (RPPX_RS17030 and RPPX_RS07310)

47. palmitoyl-1-acylglycerol-3-phosphate O-acyltransferase, EC 2.3.1.51
   1-hexadecanoyl-sn-glycerol 3-phosphate + Palmitoyl-CoA (n-C16:0CoA) => CoA + 1,2-dihexadecanoyl-sn-glycerol 3-phosphate  (cytoplasm)
   Genes: RPPX_RS09090 or RPPX_RS04500 or RPPX_RS16685

48. CDP-diacylglycerol synthetase (n-C16:0), EC 2.7.7.41
   CTP + H+ + 1,2-dihexadecanoyl-sn-glycerol 3-phosphate => CDP-1,2-dihexadecanoylglycerol + Diphosphate  (cytoplasm)
   Genes: RPPX_RS15420

49. Phosphatidylglycerol synthase (n-C16:0), EC 2.7.8.5
   CDP-1,2-dihexadecanoylglycerol + Glycerol 3-phosphate => CMP + H+ + Phosphatidylglycerophosphate (dihexadecanoyl, n-C16:0)  (cytoplasm)
   Genes: RPPX_RS05505 or RPPX_RS00625

50. phosphatidylglycerol phosphate phosphatase (n-C16:0), EC 3.1.3.27
   H2O + Phosphatidylglycerophosphate (dihexadecanoyl, n-C16:0) => Phosphatidylglycerol (dihexadecanoyl, n-C16:0) + phosphate  (cytoplasm)
   Genes: RPPX_RS06600

51. Phosphatidylserine syntase (n-C16:0), EC 2.7.8.8
   CDP-1,2-dihexadecanoylglycerol + L-serine => CMP + H+ + phosphatidylserine (dihexadecanoyl, n-C16:0)  (cytoplasm)
   Genes: RPPX_RS13630 or RPPX_RS25170

52. Phosphatidylserine decarboxylase (n-C16:0), EC 4.1.1.65
   H+ + phosphatidylserine (dihexadecanoyl, n-C16:0) => CO2 + phosphatidylethanolamine (dihexadecanoyl, n-C16:0)  (cytoplasm)
   Genes: RPPX_RS11965

53. 1-hexadecanoyl-sn-glycerol 3-phosphate O-acyltransferase (n-C16:0), EC 2.3.1.51
   1-hexadecanoyl-sn-glycerol 3-phosphate + Palmitoyl-ACP (n-C16:0ACP) => acyl carrier protein + 1,2-dihexadecanoyl-sn-glycerol 3-phosphate  (cytoplasm)
   Genes: RPPX_RS04500 or RPPX_RS16685 or RPPX_RS09090

54. Lysophospholipase L1 (2-acylglycerophosphotidate, n-C16:0), EC 3.1.1.5
   1-hexadecanoyl-sn-glycerol 3-phosphate + H2O => Glycerol 3-phosphate + H+ + Hexadecanoate (n-C16:0)  (cytoplasm)
   Genes: RPPX_RS02640 or RPPX_RS10695

55. glycerol-3-phosphate acyltransferase (C16:1), EC 2.3.1.15
   Glycerol 3-phosphate + cis-hexadec-9-enoyl-[acyl-carrier protein] (n-C16:1) => 1-hexadec-9-enoyl-sn-glycerol 3-phosphate + acyl carrier protein  (cytoplasm)
   Genes: RPPX_RS15320 or (RPPX_RS07310 and RPPX_RS17030)

56. 1-hexadec-7-enoyl-sn-glycerol 3-phosphate O-acyltransferase (n-C16:1), EC 2.3.1.51
   1-hexadec-9-enoyl-sn-glycerol 3-phosphate + cis-hexadec-9-enoyl-[acyl-carrier protein] (n-C16:1) => acyl carrier protein + 1,2-dihexadec-9-enoyl-sn-glycerol 3-phosphate  (cytoplasm)
   Genes: RPPX_RS04500 or RPPX_RS16685 or RPPX_RS09090

57. CDP-diacylglycerol synthetase (n-C16:1), EC 2.7.7.41
   CTP + H+ + 1,2-dihexadec-9-enoyl-sn-glycerol 3-phosphate => CDP-1,2-dihexadec-9-enoylglycerol + Diphosphate  (cytoplasm)
   Genes: RPPX_RS15420

58. Phosphatidylglycerol synthase (n-C16:1), EC 2.7.8.5
   CDP-1,2-dihexadec-9-enoylglycerol + Glycerol 3-phosphate => CMP + H+ + Phosphatidylglycerophosphate (dihexadec-9-enoyl, n-C16:1)  (cytoplasm)
   Genes: RPPX_RS05505 or RPPX_RS00625

59. phosphatidylglycerol phosphate phosphatase (n-C16:1), EC 3.1.3.27
   H2O + Phosphatidylglycerophosphate (dihexadec-9-enoyl, n-C16:1) => Phosphatidylglycerol (dihexadec-9-enoyl, n-C16:1) + phosphate  (cytoplasm)
   Genes: RPPX_RS06600

60. Phosphatidylserine syntase (n-C16:1), EC 2.7.8.8
   CDP-1,2-dihexadec-9-enoylglycerol + L-serine => CMP + H+ + phosphatidylserine (dihexadec-9-enoyl, n-C16:1)  (cytoplasm)
   Genes: RPPX_RS25170 or RPPX_RS13630

61. Phosphatidylserine decarboxylase (n-C16:1), EC 4.1.1.65
   H+ + phosphatidylserine (dihexadec-9-enoyl, n-C16:1) => CO2 + phosphatidylethanolamine (dihexadec-9enoyl, n-C16:1)  (cytoplasm)
   Genes: RPPX_RS11965

62. Lysophospholipase L1 (2-acylglycerophosphotidate, n-C16:1), EC 3.1.1.5
   1-hexadec-9-enoyl-sn-glycerol 3-phosphate + H2O => Glycerol 3-phosphate + H+ + Hexadecenoate (n-C16:1)  (cytoplasm)
   Genes: RPPX_RS10695 or RPPX_RS02640

63. glycerol-3-phosphate acyltransferase (C18:0), EC 2.3.1.15
   Glycerol 3-phosphate + Octadecanoyl-ACP (n-C18:0ACP) => 1-octadecanoyl-sn-glycerol 3-phosphate + acyl carrier protein  (cytoplasm)
   Genes: RPPX_RS15320 or (RPPX_RS07310 and RPPX_RS17030)

64. stearoyl-1-acylglycerol-3-phosphate O-acyltransferase, EC 2.3.1.51
   1-octadecanoyl-sn-glycerol 3-phosphate + Stearoyl-CoA (n-C18:0CoA) => CoA + 1,2-dioctadecanoyl-sn-glycerol 3-phosphate  (cytoplasm)
   Genes: RPPX_RS16685 or RPPX_RS04500 or RPPX_RS09090

65. CDP-diacylglycerol synthetase (n-C18:0), EC 2.7.7.41
   CTP + H+ + 1,2-dioctadecanoyl-sn-glycerol 3-phosphate => CDP-1,2-dioctadecanoylglycerol + Diphosphate  (cytoplasm)
   Genes: RPPX_RS15420

66. Phosphatidylglycerol synthase (n-C18:0), EC 2.7.8.5
   CDP-1,2-dioctadecanoylglycerol + Glycerol 3-phosphate => CMP + H+ + Phosphatidylglycerophosphate (dioctadecanoyl, n-C18:0)  (cytoplasm)
   Genes: RPPX_RS00625 or RPPX_RS05505

67. phosphatidylglycerol phosphate phosphatase (n-C18:0), EC 3.1.3.27
   H2O + Phosphatidylglycerophosphate (dioctadecanoyl, n-C18:0) => Phosphatidylglycerol (dioctadecanoyl, n-C18:0) + phosphate  (cytoplasm)
   Genes: RPPX_RS06600

68. Phosphatidylserine syntase (n-C18:0), EC 2.7.8.8
   CDP-1,2-dioctadecanoylglycerol + L-serine => CMP + H+ + phosphatidylserine (dioctadecanoyl, n-C18:0)  (cytoplasm)
   Genes: RPPX_RS13630 or RPPX_RS25170

69. Phosphatidylserine decarboxylase (n-C18:0), EC 4.1.1.65
   H+ + phosphatidylserine (dioctadecanoyl, n-C18:0) => CO2 + phosphatidylethanolamine (dioctadecanoyl, n-C18:0)  (cytoplasm)
   Genes: RPPX_RS11965

70. 1-octadecanoyl-sn-glycerol 3-phosphate O-acyltransferase (n-C18:0), EC 2.3.1.51
   1-octadecanoyl-sn-glycerol 3-phosphate + Octadecanoyl-ACP (n-C18:0ACP) => acyl carrier protein + 1,2-dioctadecanoyl-sn-glycerol 3-phosphate  (cytoplasm)
   Genes: RPPX_RS16685 or RPPX_RS04500 or RPPX_RS09090

71. Lysophospholipase L1 (2-acylglycerophosphotidate, n-C18:0), EC 3.1.1.5
   1-octadecanoyl-sn-glycerol 3-phosphate + H2O => Glycerol 3-phosphate + H+ + octadecanoate (n-C18:0)  (cytoplasm)
   Genes: RPPX_RS10695 or RPPX_RS02640

72. glycerol-3-phosphate acyltransferase (C18:1), EC 2.3.1.15
   Glycerol 3-phosphate + cis-octadec-11-enoyl-[acyl-carrier protein] (n-C18:1) => 1-octadec-11-enoyl-sn-glycerol 3-phosphate + acyl carrier protein  (cytoplasm)
   Genes: RPPX_RS15320 or (RPPX_RS17030 and RPPX_RS07310)

73. 1-octadec-7-enoyl-sn-glycerol 3-phosphate O-acyltransferase (n-C18:1), EC 2.3.1.51
   1-octadec-11-enoyl-sn-glycerol 3-phosphate + cis-octadec-11-enoyl-[acyl-carrier protein] (n-C18:1) => acyl carrier protein + 1,2-dioctadec-11-enoyl-sn-glycerol 3-phosphate  (cytoplasm)
   Genes: RPPX_RS09090 or RPPX_RS04500 or RPPX_RS16685

74. CDP-diacylglycerol synthetase (n-C18:1), EC 2.7.7.41
   CTP + H+ + 1,2-dioctadec-11-enoyl-sn-glycerol 3-phosphate => CDP-1,2-dioctadec-11-enoylglycerol + Diphosphate  (cytoplasm)
   Genes: RPPX_RS15420

75. Phosphatidylglycerol synthase (n-C18:1), EC 2.7.8.5
   CDP-1,2-dioctadec-11-enoylglycerol + Glycerol 3-phosphate => CMP + H+ + Phosphatidylglycerophosphate (dioctadec-11-enoyl, n-C18:1)  (cytoplasm)
   Genes: RPPX_RS00625 or RPPX_RS05505

76. phosphatidylglycerol phosphate phosphatase (n-C18:1), EC 3.1.3.27
   H2O + Phosphatidylglycerophosphate (dioctadec-11-enoyl, n-C18:1) => Phosphatidylglycerol (dioctadec-11-enoyl, n-C18:1) + phosphate  (cytoplasm)
   Genes: RPPX_RS06600

77. Phosphatidylserine syntase (n-C18:1), EC 2.7.8.8
   CDP-1,2-dioctadec-11-enoylglycerol + L-serine => CMP + H+ + phosphatidylserine (dioctadec-11-enoyl, n-C18:1)  (cytoplasm)
   Genes: RPPX_RS25170 or RPPX_RS13630

78. Phosphatidylserine decarboxylase (n-C18:1), EC 4.1.1.65
   H+ + phosphatidylserine (dioctadec-11-enoyl, n-C18:1) => CO2 + phosphatidylethanolamine (dioctadec-11-enoyl, n-C18:1)  (cytoplasm)
   Genes: RPPX_RS11965

79. Lysophospholipase L1 (2-acylglycerophosphotidate, n-C18:1), EC 3.1.1.5
   1-octadec-11-enoyl-sn-glycerol 3-phosphate + H2O => Glycerol 3-phosphate + H+ + octadecenoate (n-C18:1)  (cytoplasm)
   Genes: RPPX_RS10695 or RPPX_RS02640

80. anteisopentadecanoyl-glycerol-3-phosphate O-acyltransferase, EC 2.3.1.15
   fa4coa,Anteiso-C15:0 CoA Anteisopentadecanoyl-CoA + Glycerol 3-phosphate + H+ => 1-anteisopentadecanoyl-sn-glycerol 3-phosphate (12-methyl-tetradecanoyl, anteiso-C15) + CoA  (cytoplasm)
   Genes: RPPX_RS15320 or (RPPX_RS07310 and RPPX_RS17030)

81. anteisopentadecanoyl-1-acylglycerol-3-phosphate O-acyltransferase, EC 2.3.1.51
   1-anteisopentadecanoyl-sn-glycerol 3-phosphate (12-methyl-tetradecanoyl, anteiso-C15) + fa4coa,Anteiso-C15:0 CoA Anteisopentadecanoyl-CoA => CoA + H+ + 1,2-dianteisopentadecanoyl-sn-glycerol 3-phosphate (12-methyl-tetradecanoyl, anteiso-C15)  (cytoplasm)
   Genes: RPPX_RS09090 or RPPX_RS04500 or RPPX_RS16685

82. anteisopentadecanoyl-phosphatidate cytidylyltransferase, EC 2.7.7.41
   CTP + H+ + 1,2-dianteisopentadecanoyl-sn-glycerol 3-phosphate (12-methyl-tetradecanoyl, anteiso-C15) => CDP-1,2-dianteisopentadecanoylglycerol (12-methyl-tetradecanoyl, anteiso-C15) + Diphosphate  (cytoplasm)
   Genes: RPPX_RS15420

83. anteisopentadecanoyl-CDPdiacylglycerolsn-glycerol-3-phosphate 3-phosphatidyltransferase, EC 2.7.8.5
   CDP-1,2-dianteisopentadecanoylglycerol (12-methyl-tetradecanoyl, anteiso-C15) + Glycerol 3-phosphate => CMP + H+ + Phosphatidylglycerophosphate (12-methyl-tetradecanoyl, anteiso-C15)  (cytoplasm)
   Genes: RPPX_RS05505 or RPPX_RS00625

84. anteisopentadecanoyl-Phosphatidylglycerophosphate phosphohydrolase, EC 3.1.3.27
   H2O + Phosphatidylglycerophosphate (12-methyl-tetradecanoyl, anteiso-C15) => Phosphatidylglycerol (12-methyl-tetradecanoyl, anteiso-C15) + phosphate  (cytoplasm)
   Genes: RPPX_RS06600

85. anteisopentadecanoyl-CDPdiacylglycerol-serine O-phosphatidyltransferase, EC 2.7.8.8
   CDP-1,2-dianteisopentadecanoylglycerol (12-methyl-tetradecanoyl, anteiso-C15) + L-serine => CMP + H+ + Phosphatidylserine (12-methyl-tetradecanoyl, anteiso-C15)  (cytoplasm)
   Genes: RPPX_RS13630 or RPPX_RS25170

86. anteisopentadecanoyl-phosphatidylserine decarboxylase, EC 4.1.1.65
   H+ + Phosphatidylserine (12-methyl-tetradecanoyl, anteiso-C15) => CO2 + Phosphatidylethanolamine (12-methyl-tetradecanoyl, anteiso-C15)  (cytoplasm)
   Genes: RPPX_RS11965

87. anteisoheptadecanoyl-glycerol-3-phosphate O-acyltransferase, EC 2.3.1.15
   fa12coa,Anteiso-C17:0 CoA Anteisoheptadecanoyl-CoA + Glycerol 3-phosphate => 1-anteisoheptadecanoyl-sn-glycerol 3-phosphate (14-methyl-hexadecanoyl, anteiso-C17) + CoA  (cytoplasm)
   Genes: RPPX_RS15320 or (RPPX_RS07310 and RPPX_RS17030)

88. anteisoheptadecanoyl-1-acylglycerol-3-phosphate O-acyltransferase, EC 2.3.1.51
   1-anteisoheptadecanoyl-sn-glycerol 3-phosphate (14-methyl-hexadecanoyl, anteiso-C17) + fa12coa,Anteiso-C17:0 CoA Anteisoheptadecanoyl-CoA => CoA + 1,2-dianteisoheptadecanoyl-sn-glycerol 3-phosphate (14-methyl-hexadecanoyl, anteiso-C17)  (cytoplasm)
   Genes: RPPX_RS16685 or RPPX_RS04500 or RPPX_RS09090

89. anteisoheptadecanoyl-phosphatidate cytidylyltransferase, EC 2.7.7.41
   CTP + H+ + 1,2-dianteisoheptadecanoyl-sn-glycerol 3-phosphate (14-methyl-hexadecanoyl, anteiso-C17) => CDP-1,2-dianteisoheptadecanoylglycerol (14-methyl-hexadecanoyl, anteiso-C17) + Diphosphate  (cytoplasm)
   Genes: RPPX_RS15420

90. anteisoheptadecanoyl-CDPdiacylglycerolsn-glycerol-3-phosphate 3-phosphatidyltransferase, EC 2.7.8.5
   CDP-1,2-dianteisoheptadecanoylglycerol (14-methyl-hexadecanoyl, anteiso-C17) + Glycerol 3-phosphate => CMP + H+ + Phosphatidylglycerophosphate (14-methyl-hexadecanoyl, anteiso-C17)  (cytoplasm)
   Genes: RPPX_RS00625 or RPPX_RS05505

91. anteisoheptadecanoyl-Phosphatidylglycerophosphate phosphohydrolase, EC 3.1.3.27
   H2O + Phosphatidylglycerophosphate (14-methyl-hexadecanoyl, anteiso-C17) => Phosphatidylglycerol (14-methyl-hexadecanoyl, anteiso-C17) + phosphate  (cytoplasm)
   Genes: RPPX_RS06600

Subsystem: Glycerophospholipid metabolism